One subsystem of bin31.mdl (vicru93/Community-scale-metabolic-modelling-in-AD), a genome-scale metabolic model of an organism or community that the file does not name: 7 reactions and 10 genes.
The model file names no subsystems; reactions are grouped by the subsystem or pathway that their identifiers have in BiGG, VMH, KEGG or MetaCyc, so a group may be only a fragment of its pathway.

reaction | equation | compartment | EC | gene rule | PMID
acyl-[acyl-carrier-protein] synthetase  (n-C16:1) | ATP + ACP + hexadecenoate → PPi + AMP + 2 H+ + Hexadecenoyl-ACP | cytosol | 6.2.1.20 | bin31_SPAdes_re-assembly_contigs.fa_assembly.RAST.CDS.545 and bin31_SPAdes_re-assembly_contigs.fa_assembly.RAST.CDS.545_mRNA and bin31_SPAdes_re-assembly_contigs.fa_assembly.RAST.CDS.101 and bin31_SPAdes_re-assembly_contigs.fa_assembly.RAST.CDS.95_mRNA and bin31_SPAdes_re-assembly_contigs.fa_assembly.RAST.CDS.95 and bin31_SPAdes_re-assembly_contigs.fa_assembly.RAST.CDS.101_mRNA | -
3-hydroxyacyl-[acyl-carrier-protein] dehydratase (n-C12:1) | (R)-3-hydroxy-cis-dodec-5-enoyl-[acyl-carrier protein] ⇌ H2O + trans-3-cis-5-dodecenoyl-[acyl-carrier protein] | cytosol | 4.2.1.61 | bin31_SPAdes_re-assembly_contigs.fa_assembly.RAST.CDS.1541 and bin31_SPAdes_re-assembly_contigs.fa_assembly.RAST.CDS.1207 and bin31_SPAdes_re-assembly_contigs.fa_assembly.RAST.CDS.1207_mRNA | -
laurate-[acyl-carrier-protein] ligase | ATP + ddca + ACP → PPi + AMP + H+ + Dodecanoyl-ACP | cytosol | 6.2.1.20 | bin31_SPAdes_re-assembly_contigs.fa_assembly.RAST.CDS.545 and bin31_SPAdes_re-assembly_contigs.fa_assembly.RAST.CDS.545_mRNA and bin31_SPAdes_re-assembly_contigs.fa_assembly.RAST.CDS.101 and bin31_SPAdes_re-assembly_contigs.fa_assembly.RAST.CDS.95_mRNA and bin31_SPAdes_re-assembly_contigs.fa_assembly.RAST.CDS.95 and bin31_SPAdes_re-assembly_contigs.fa_assembly.RAST.CDS.101_mRNA | -
3-hydroxyacyl-[acyl-carrier-protein] dehydratase (n-C18:0) | R-3-Hydroxyoctadecanoyl-acyl-carrierprotein- ⇌ H2O + trans-octadec-2-enoyl-[acyl-carrier protein] | cytosol | 4.2.1.61 | bin31_SPAdes_re-assembly_contigs.fa_assembly.RAST.CDS.1541 and bin31_SPAdes_re-assembly_contigs.fa_assembly.RAST.CDS.1207 and bin31_SPAdes_re-assembly_contigs.fa_assembly.RAST.CDS.1207_mRNA | -
enoyl-[acyl-carrier-protein] reductase (NADH) (n-C18:0) | NADH + H+ + trans-octadec-2-enoyl-[acyl-carrier protein] ⇌ NAD + Octadecanoyl-ACP | cytosol | 1.3.1.9 | bin31_SPAdes_re-assembly_contigs.fa_assembly.RAST.CDS.1205 | -
acyl-[acyl-carrier-protein] synthetase  (n-C14:1) | ATP + ACP + tetradecenoate → PPi + AMP + 2 H+ + Tetradecenoyl-ACP | cytosol | 6.2.1.20 | bin31_SPAdes_re-assembly_contigs.fa_assembly.RAST.CDS.545 and bin31_SPAdes_re-assembly_contigs.fa_assembly.RAST.CDS.545_mRNA and bin31_SPAdes_re-assembly_contigs.fa_assembly.RAST.CDS.101 and bin31_SPAdes_re-assembly_contigs.fa_assembly.RAST.CDS.95_mRNA and bin31_SPAdes_re-assembly_contigs.fa_assembly.RAST.CDS.95 and bin31_SPAdes_re-assembly_contigs.fa_assembly.RAST.CDS.101_mRNA | -
3-hydroxyacyl-[acyl-carrier-protein] dehydratase (n-C14:1) | (R)-3-hydroxy-cis-myristol-7-eoyl-[acyl-carrier protein] ⇌ H2O + trans-3-cis-7-myristoleoyl-[acyl-carrier protein] | cytosol | 4.2.1.61 | bin31_SPAdes_re-assembly_contigs.fa_assembly.RAST.CDS.1541 and bin31_SPAdes_re-assembly_contigs.fa_assembly.RAST.CDS.1207 and bin31_SPAdes_re-assembly_contigs.fa_assembly.RAST.CDS.1207_mRNA | -

Subsystem: Cell Envelope Biosynthesis